Methane metabolism in Cutibacterium acnes HL002PA2
Subsystem of AGORA2 Cutibacterium acnes HL002PA2, a genome-scale metabolic model of Cutibacterium acnes HL002PA2, version 2.01. It holds 3 reactions and 2 genes.

- alpha,beta-Dihydroxyethyl-ThDP + formaldehyde <=> glycerone + proton + Thiamine diphosphate in the cytosol. alpha,beta-Dihydroxyethyl-TPP:formaldehyde glycolaldehydetransferase, encoded by WP_002518991.1.
- formaldehyde + D-xylulose 5-phosphate(2-) <=> glycerone + Glyceraldehyde 3-phosphate in the cytosol. D-Xylulose-5-phosphate:formaldehyde glycolaldehydetransferase, encoded by WP_002518991.1.
- 5,10-Methylenetetrahydromethanopterin + Nicotinamide adenine dinucleotide phosphate <=> 5,10-Methenyl-5,6,7,8-tetrahydromethanopterin + Nicotinamide adenine dinucleotide phosphate - reduced in the cytosol. 5,10-Methylenetetrahydromethanopterin: NADP+ Oxidoreductase, encoded by WP_002515153.1.